Bile acid biosynthesis in Homo sapiens (part 2 of 2)
Subsystem of blankName (saracardoso/Metabolic_Models), a genome-scale metabolic model of Homo sapiens. It holds 230 reactions and 97 genes.

118. MAR01693, EC 1.14.13.15
   3alpha,7alpha-dihydroxy-5beta-cholestan-26-al + NADPH + O2 => 3alpha,7alpha-dihydroxy-5beta-cholestanate + H2O + NADP+  (mitochondria)
   Genes: CYP27A1
   Evidence: PMID 1708392, 9660774 Closed in the default model.

119. RE1807M (MAR02891), EC 1.14.13.67
   3alpha,7alpha-dihydroxy-5beta-cholestan-26-al + H2O + NADP+ => 3alpha,7alpha-dihydroxy-5beta-cholestanate + 2 H+ + NADPH  (mitochondria)
   Genes: CYP27A1
   Evidence: PMID 9660774 Closed in the default model.

120. 5-Beta-Cytochrome P450, Family 27, Subfamily A, Polypeptide 1 (MAR01567), EC 1.14.13.15
   5beta-cholestane-3alpha,7alpha,26-triol + H+ + NADPH + O2 => 3alpha,7alpha-dihydroxy-5beta-cholestan-26-al + 2 H2O + NADP+  (mitochondria)
   Genes: CYP27A1 Closed in the default model.

121. RE1804M (MAR02885), EC 1.5.3.11
   5beta-cholestane-3alpha,7alpha,26-triol + NAD+ => 3alpha,7alpha-dihydroxy-5beta-cholestan-26-al + H+ + NADH  (mitochondria)
   Genes: CYP27A1
   Evidence: PMID 9660774 Closed in the default model.

122. MAR01687, EC 1.14.15.15
   5beta-cholestane-3alpha,7alpha-diol + H+ + NADPH + O2 => 5beta-cholestane-3alpha,7alpha,27-triol + H2O + NADP+  (mitochondria)
   Genes: CYP27A1
   Evidence: PMID 11454857 Closed in the default model.

123. MAR01689, EC 1.14.15.15
   5beta-cholestane-3alpha,7alpha,27-triol + NAD+ => 3alpha,7alpha-dihydroxy-5beta-cholestan-27-al + H+ + NADH  (mitochondria)
   Genes: CYP27A1
   Evidence: PMID 9660774 Closed in the default model.

124. MAR01691, EC 1.14.13.15
   3alpha,7alpha-dihydroxy-5beta-cholestan-27-al + H2O + NADP+ => 3alpha,7alpha-dihydroxy-5beta-cholestanate + 2 H+ + NADPH  (mitochondria)
   Genes: CYP27A1
   Evidence: PMID 9660774 Closed in the default model.

125. MAR01699, EC 6.2.1.28, 6.2.1.7
   3alpha,7alpha-dihydroxy-5beta-cholestanate + ATP + CoA => 25(R)DHCA-CoA + AMP + PPi  (endoplasmic reticulum)
   Genes: SLC27A5 or SLC27A2
   Evidence: PMID 10198260, 12543708, 3183523 Closed in the default model.

126. MAR01700, EC 6.2.1.28, 6.2.1.7
   3alpha,7alpha-dihydroxy-5beta-cholestanate + ATP + CoA => 25(R)DHCA-CoA + AMP + PPi  (peroxisome)
   Genes: SLC27A5 or SLC27A2
   Evidence: PMID 10198260, 12543708, 3183523 Closed in the default model.

127. MAR01703, EC 5.1.99.4
   25(R)DHCA-CoA => 25(S)DHCA-CoA  (peroxisome)
   Genes: AMACR
   Evidence: PMID 7649182, 11060344, 10655068 Closed in the default model.

128. MAR01704, EC 1.17.99.3
   25(S)DHCA-CoA + O2 => 3alpha,7alpha-dihydroxy-5beta-cholest-24-enoyl-CoA + H2O2  (peroxisome)
   Genes: ACOX2
   Evidence: PMID 8943006, 8387517 Closed in the default model.

129. MAR01706, EC 4.2.1.107
   3alpha,7alpha-dihydroxy-5beta-cholest-24-enoyl-CoA + H2O => (24R,25R)3alpha,7alpha,24-trihydroxy-5beta-cholestanoyl-CoA  (peroxisome)
   Genes: ACAA1 and EHHADH and HSD17B4
   Evidence: PMID 8902629

130. MAR01708, EC 4.2.1.107
   (24R,25R)3alpha,7alpha,24-trihydroxy-5beta-cholestanoyl-CoA + NAD+ => 3alpha,7alpha-dihydroxy-24-oxo-5beta-cholestanoyl coa + H+ + NADH  (peroxisome)
   Genes: ACAA1 and EHHADH and HSD17B4
   Evidence: PMID 8902629

131. MAR01710, EC 2.3.1.176, 2.3.1.154
   3alpha,7alpha-dihydroxy-24-oxo-5beta-cholestanoyl coa + CoA => chenodeoxycholoyl-CoA + propanoyl-CoA  (peroxisome)
   Genes: ACAA1 or SCP2 or MYO5B
   Evidence: PMID 1703300, 10706581

132. MAR01720, EC 2.3.1.65
   chenodeoxycholoyl-CoA + taurine => CoA + taurochenodeoxycholate  (peroxisome)
   Genes: BAAT
   Evidence: PMID 12810727, 6884990 Closed in the default model.

133. Bile Acid Coenzyme A: Amino Acid N-Acyltransferase (MAR00085), EC 2.3.1.65
   chenodeoxycholoyl-CoA + glycine => CoA + glycochenodeoxycholate  (peroxisome)
   Genes: BAAT Closed in the default model.

134. Hydroxysteroid (17-Beta) Dehydrogenase 4 (MAR01456)
   (24R,25R)3alpha,7alpha,24-trihydroxy-5beta-cholestanoyl-CoA + 2 H+ + 2 NADPH + O2 => 3alpha,7alpha-dihydroxy-5beta-cholest-24-enoyl-CoA + 3 H2O + 2 NADP+  (peroxisome)
   Genes: HSD17B4 Closed in the default model.

135. Acyl-Coenzyme A Oxidase 2, Branched Chain (MAR00059), EC 1.3.3.6
   3alpha,7alpha-dihydroxy-5beta-cholest-24-enoyl-CoA + FADH2 + 0.5 O2 => (24R,25R)3alpha,7alpha,24-trihydroxy-5beta-cholestanoyl-CoA + FAD  (peroxisome)
   Genes: ACOX2
   Evidence: PMID 11181649 Closed in the default model.

136. Peroxisomal Thiolase 2 (MAR01711), EC 2.7.7.4
   7 3alpha,7alpha-dihydroxy-5beta-cholest-24-enoyl-CoA + 3 CO2 + 8 CoA + 2 H2O => 8 propanoyl-CoA + 7 Chenodeoxyglycocholoyl Coenzyme A  (peroxisome)
   Genes: SCP2
   Evidence: PMID 1703300

137. Bile Acid Coenzyme A: Amino Acid N-Acyltransferase (MAR00084), EC 2.3.1.65
   glycine + Chenodeoxyglycocholoyl Coenzyme A => CoA + glycochenodeoxycholate  (peroxisome)
   Genes: BAAT

138. Alpha-Methylacyl Coenzyme A Racemase (Reductase) (MAR00069), EC 5.1.99.4
   25(R)DHCA-CoA + 0.5 O2 => 3alpha,7alpha-dihydroxy-5beta-cholest-24-enoyl-CoA + H2O  (peroxisome)
   Genes: AMACR

139. Propionyl Coenzyme A C2-Trimethyltridecanoyltransferase (MAR02953), EC 2.3.1.154
   25(R)DHCA-CoA + CoA + O2 => chenodeoxycholoyl-CoA + H2O + propanoyl-CoA  (peroxisome)
   Genes: SCP2
   Evidence: PMID 10706581

140. MAR01727, EC 6.2.1.7
   AMP + chenodeoxycholoyl-CoA + PPi => ATP + chenodiol + CoA  (endoplasmic reticulum)
   Genes: SLC27A5 or SLC27A2
   Evidence: PMID 10749848, 10884298, 15026425, 438652, 6173037 Closed in the default model.

141. MAR01735, EC 1.14.13.98
   cholesterol + H+ + NADPH + O2 => 24-hydroxycholesterol + H2O + NADP+  (cytosol)
   Genes: CYP46A1
   Evidence: PMID 14640697, 10377398

142. MAR01737, EC 1.14.13.99
   24-hydroxycholesterol + H+ + NADPH + O2 => cholest-5-ene-3beta,7alpha,24(S)-triol + H2O + NADP+  (cytosol)
   Genes: CYP39A1
   Evidence: PMID 10748047 Closed in the default model.

143. MAR01738, EC 1.1.1.181
   cholest-5-ene-3beta,7alpha,24(S)-triol + NAD+ => 4-cholesten-7alpha,24(S)-diol-3-one + H+ + NADH  (cytosol)
   Genes: HSD3B7
   Evidence: PMID 12679481, 11067870 Closed in the default model.

144. MAR01739, EC 1.14.13.95
   4-cholesten-7alpha,24(S)-diol-3-one + H+ + NADPH + O2 => 4-cholesten-7alpha,12alpha,24(S)-triol-3-one + H2O + NADP+  (cytosol)
   Genes: CYP8B1
   Evidence: PMID 10051404 Closed in the default model.

145. MAR01740, EC 1.3.1.3
   4-cholesten-7alpha,12alpha,24(S)-triol-3-one + H+ + NADPH => 5beta-cholestan-7alpha,12alpha,24(S)-triol-3-one + NADP+  (cytosol)
   Genes: AKR1D1
   Evidence: PMID 7508385 Closed in the default model.

146. MAR01742, EC 1.1.1.50
   5beta-cholestan-7alpha,12alpha,24(S)-triol-3-one + H+ + NADPH => 5beta-cholestan-3alpha,7alpha,12alpha,24(S)-tetrol + NADP+  (cytosol)
   Genes: AKR1C4
   Evidence: PMID 11158055 Closed in the default model.

147. MAR01741, EC 1.3.1.3
   4-cholesten-7alpha,24(S)-diol-3-one + H+ + NADPH => 5beta-cholestan-7alpha,24(S)-diol-3-one + NADP+  (cytosol)
   Genes: AKR1D1
   Evidence: PMID 7508385 Closed in the default model.

148. MAR01743, EC 1.1.1.50
   5beta-cholestan-7alpha,24(S)-diol-3-one + H+ + NADPH => 5beta-cholestan-3alpha,7alpha,24(S)-triol + NADP+  (cytosol)
   Genes: AKR1C4
   Evidence: PMID 11158055 Closed in the default model.

149. MAR01746, EC 1.14.13.15
   5beta-cholestan-3alpha,7alpha,12alpha,24(S)-tetrol + H+ + NADPH + O2 => 5beta-cholestan-3alpha,7alpha,12alpha,24(S),27-pentol + H2O + NADP+  (mitochondria)
   Genes: CYP27A1
   Evidence: PMID 1708392, 2019602, 9660774 Closed in the default model.

150. MAR01748, EC 1.14.13.15
   5beta-cholestan-3alpha,7alpha,12alpha,24(S),27-pentol + H+ + NADPH + O2 => 3alpha,7alpha,12alpha,24(S)-tetrahydroxy-5beta-cholestan-27-al + 2 H2O + NADP+  (mitochondria)
   Genes: CYP27A1
   Evidence: PMID 1708392, 9660774 Closed in the default model.

151. MAR01750, EC 1.14.13.15
   3alpha,7alpha,12alpha,24(S)-tetrahydroxy-5beta-cholestan-27-al + NADPH + O2 => H2O + NADP+ + tetraHCA  (mitochondria)
   Genes: CYP27A1
   Evidence: PMID 1708392, 9660774 Closed in the default model.

152. MAR01747, EC 1.14.13.15
   5beta-cholestan-3alpha,7alpha,24(S)-triol + H+ + NADPH + O2 => 5beta-cholestan-3alpha,7alpha,24(S),27-tetrol + H2O + NADP+  (mitochondria)
   Genes: CYP27A1
   Evidence: PMID 1708392, 2019602, 9660774 Closed in the default model.

153. MAR01749, EC 1.14.13.15
   5beta-cholestan-3alpha,7alpha,24(S),27-tetrol + H+ + NADPH + O2 => 3alpha,7alpha,24(S)-trihydroxy-5beta-cholestan-27-al + 2 H2O + NADP+  (mitochondria)
   Genes: CYP27A1
   Evidence: PMID 1708392, 9660774 Closed in the default model.

154. MAR01751, EC 1.14.13.15
   3alpha,7alpha,24(S)-trihydroxy-5beta-cholestan-27-al + NADPH + O2 => 3,7,24THCA + H2O + NADP+  (mitochondria)
   Genes: CYP27A1
   Evidence: PMID 1708392, 9660774 Closed in the default model.

155. MAR01754, EC 6.2.1.7
   ATP + CoA + tetraHCA => 25(R)TetraHCA-CoA + AMP + PPi  (cytosol)
   Genes: SLC27A5 or SLC27A2
   Evidence: PMID 10479480, 10749848, 11980911 Closed in the default model.

156. MAR01756, EC 6.2.1.7
   3,7,24THCA + ATP + CoA => 3,7,24THCA-CoA + AMP + PPi  (cytosol)
   Genes: SLC27A5 or SLC27A2
   Evidence: PMID 10479480, 10749848, 11980911 Closed in the default model.

157. MAR01760, EC 5.1.99.4
   25(R)TetraHCA-CoA => (24R,25R)3alpha,7alpha,12alpha,24-tetrahydroxy-5beta-cholestanoyl-CoA  (peroxisome)
   Genes: AMACR
   Evidence: PMID 7649182, 11060344, 10655068 Closed in the default model.

158. MAR01761, EC 5.1.99.4
   3,7,24THCA-CoA => (24R,25R)3alpha,7alpha,24-trihydroxy-5beta-cholestanoyl-CoA  (peroxisome)
   Genes: AMACR
   Evidence: PMID 7649182, 11060344, 10655068 Closed in the default model.

159. MAR01762, EC 1.14.13.15
   cholesterol + H+ + NADPH + O2 => 27-hydroxycholesterol + H2O + NADP+  (mitochondria)
   Genes: CYP27A1
   Evidence: PMID 1708392 Closed in the default model.

160. MAR01765, EC 1.14.13.100
   27-hydroxycholesterol + H+ + NADPH + O2 => cholest-5-ene-3beta,7alpha,27-triol + H2O + NADP+  (cytosol)
   Genes: CYP7B1
   Evidence: PMID 10588945 Closed in the default model.

161. MAR01766, EC 1.1.1.181
   cholest-5-ene-3beta,7alpha,27-triol + NAD+ => 4-cholesten-7alpha,27-diol-3-one + H+ + NADH  (cytosol)
   Genes: HSD3B7
   Evidence: PMID 12679481, 11067870 Closed in the default model.

162. MAR01767, EC 1.14.13.95
   4-cholesten-7alpha,27-diol-3-one + H+ + NADPH + O2 => 4-cholesten-7alpha,12alpha,27-triol-3-one + H2O + NADP+  (cytosol)
   Genes: CYP8B1
   Evidence: PMID 10051404 Closed in the default model.

163. MAR01768, EC 1.3.1.3
   4-cholesten-7alpha,12alpha,27-triol-3-one + H+ + NADPH => 5beta-cholestan-7alpha,12alpha,27-triol-3-one + NADP+  (cytosol)
   Genes: AKR1D1
   Evidence: PMID 7508385 Closed in the default model.

164. MAR01770, EC 1.1.1.50
   5beta-cholestan-7alpha,12alpha,27-triol-3-one + H+ + NADPH => 5beta-cholestane-3alpha,7alpha,12alpha,26-tetrol + NADP+  (cytosol)
   Genes: AKR1C4
   Evidence: PMID 11158055 Closed in the default model.

165. MAR01769, EC 1.3.1.3
   4-cholesten-7alpha,27-diol-3-one + H+ + NADPH => 5beta-cholestan-7alpha,27-diol-3-one + NADP+  (cytosol)
   Genes: AKR1D1
   Evidence: PMID 7508385 Closed in the default model.

166. MAR01771, EC 1.1.1.50
   5beta-cholestan-7alpha,27-diol-3-one + H+ + NADPH => 5beta-cholestane-3alpha,7alpha,26-triol + NADP+  (cytosol)
   Genes: AKR1C4
   Evidence: PMID 11158055 Closed in the default model.

167. MAR01776, EC 1.14.99.38
   cholesterol + H+ + NADPH + O2 => 25-hydroxycholesterol + H2O + NADP+  (endoplasmic reticulum)
   Genes: CH25H
   Evidence: PMID 9852097

168. MAR01777, EC 1.14.13.100
   25-hydroxycholesterol + H+ + NADPH + O2 => cholest-5-ene-3beta,7alpha,25-triol + H2O + NADP+  (endoplasmic reticulum)
   Genes: CYP7B1
   Evidence: PMID 10588945 Closed in the default model.

169. Cholest-5-Ene-3Beta, 7Alpha-Diol:NAD+ 3-Oxidoreductase Bile Acid Biosynthesis (MAR02184), EC 1.1.1.181
   25-hydroxycholesterol + NADP+ => 7alpha-hydroxycholest-4-en-3-one + H+ + NADPH  (endoplasmic reticulum)
   Genes: HSD3B7
   Evidence: PMID 12679481 Closed in the default model.

170. MAR01781, EC 1.14.99.38
   cholesterol + H+ + NADPH + O2 => 20-hydroxycholesterol + H2O + NADP+  (endoplasmic reticulum)
   Genes: CH25H
   Evidence: PMID 9852097 Closed in the default model.

171. MAR01783, EC 1.1.1.145, 5.3.3.1
   20-hydroxycholesterol + NAD+ => 7alpha-hydroxycholest-4-en-3-one + H+ + NADH  (endoplasmic reticulum)
   Genes: HSD3B1 or HSD3B2
   Evidence: PMID 11067870, 11454857, 10599696, 1401999 Closed in the default model.

172. MAR01784, EC 1.14.99.38
   cholesterol + H+ + NADPH + O2 => 26-hydroxycholesterol + H2O + NADP+  (mitochondria)
   Genes: CH25H
   Evidence: PMID 9852097 Closed in the default model.

173. RE2814M (MAR03259), EC 3.5.1.14
   26-hydroxycholesterol + NAD+ => H+ + NADH + 7alpha-hydroxycholest-4-en-3-one  (mitochondria) Closed in the default model.

174. MAR01785, EC 1.14.99.38
   cholesterol + H+ + NADPH + O2 => 26-hydroxycholesterol + H2O + NADP+  (endoplasmic reticulum)
   Genes: CH25H
   Evidence: PMID 9852097 Closed in the default model.

175. MAR01787
   26-hydroxycholesterol + NAD+ => 7alpha-hydroxycholest-4-en-3-one + H+ + NADH  (endoplasmic reticulum) Closed in the default model.

176. Oxysterol 7Alpha-Hydroxylase (MAR01574)
   26-hydroxycholesterol + H+ + NADPH + O2 => H2O + NADP+ + cholest-5-ene-3beta,7alpha,27-triol  (endoplasmic reticulum)
   Genes: CYP7B1 Closed in the default model.

177. MAR01786, EC 1.14.99.38
   cholesterol + H+ + NADPH + O2 => 26-hydroxycholesterol + H2O + NADP+  (cytosol)
   Genes: CH25H
   Evidence: PMID 9852097

178. MAR01797, EC 1.14.13.-
   26-hydroxycholesterol + H+ + NADPH + O2 => cholest-5-ene-3beta,7alpha,27-triol + H2O + NADP+  (cytosol)
   Genes: CYP2E1 or CYP27A1
   Evidence: PMID 11181760, 11067870, 11454857 Closed in the default model.

179. MAR01810, EC 1.14.13.67
   5beta-cholestan-3alpha,7alpha,12alpha-triol + H+ + NADPH + O2 => 5beta-cholestane-3alpha,7alpha,12alpha,25-tetrol + H2O + NADP+  (endoplasmic reticulum)
   Genes: CYP3A4
   Evidence: PMID 11454857, 9931427, 10706592

180. MAR01811, EC 1.14.13.15
   5beta-cholestane-3alpha,7alpha,12alpha,25-tetrol + H+ + NADPH + O2 => 5beta-cholestane-3alpha,7alpha,12alpha,24s,25-pentol + H2O + NADP+  (endoplasmic reticulum)
   Genes: CYP27A1
   Evidence: PMID 11454857

181. MAR01813, EC 1.1.1.-
   3alpha,7alpha,12alpha,25-tetrahydroxy-5beta-cholestane-24-one + H+ + NADPH <=> 5beta-cholestane-3alpha,7alpha,12alpha,24s,25-pentol + NADP+  (endoplasmic reticulum)
   Genes: HSD17B14 or HSD3B7 or DHRS2 or HTATIP2 or RDH10 or MDH1B or RDH12 or CBR4 or CTBP1 or RDH13 or BDH2 or HSD11B1L or SDR9C7 or SDR16C5 or HSD11B2 or SDR42E2 or SDR42E1 or WWOX or AKR1C1 or ADH5 or AKR1B10 or HSD17B11 or AKR1C4 or HSD17B8 or AKR1B15 or RDH14
   Evidence: PMID 9931427, 10706592

182. MAR01831, EC 1.14.13.17
   cholate + H2O + NADP+ => 3alpha,12alpha-dihydroxy-5beta-cholanate + H+ + NADPH + O2  (endoplasmic reticulum)
   Genes: CYP7A1
   Evidence: PMID 12393855, 11344576 Closed in the default model.

183. MAR01833, EC 6.2.1.7
   3alpha,12alpha-dihydroxy-5beta-cholanate + ATP + CoA => AMP + deoxycholoyl-CoA + PPi  (endoplasmic reticulum)
   Genes: SLC27A5 or SLC27A2
   Evidence: PMID 6639941 Closed in the default model.

184. UDP-Glucuronosyltransferase (UGT) ER (deoxycholic acid) (MAR12188), EC 2.4.1.17
   3alpha,12alpha-dihydroxy-5beta-cholanate + UDP-glucuronate => UDP + Deoxycholic acid-24glucuronide, CDA-24G  (endoplasmic reticulum)
   Genes: UGT2B7 or UGT2A1
   Evidence: PMID 23756265, 21995321 Closed in the default model.

185. UDP-Glucuronosyltransferase (UGT) ER (deoxycholic acid) (MAR12192), EC 2.4.1.17
   3alpha,12alpha-dihydroxy-5beta-cholanate + UDP-glucuronate => UDP + Deoxycholic acid-3glucuronide, CDA-3G  (endoplasmic reticulum)
   Genes: UGT2B7 or UGT2A1
   Evidence: PMID 23756265, 21995321 Closed in the default model.

186. MAR01840, EC 1.14.13.95
   H+ + lithocholate + NADPH + O2 => 3alpha,12alpha-dihydroxy-5beta-cholanate + H2O + NADP+  (endoplasmic reticulum)
   Genes: CYP8B1
   Evidence: PMID 11980911 Closed in the default model.

187. MAR01842, EC 6.2.1.-, 2.3.1.65
   AMP + H+ + PPi + taurolithocholate => ATP + lithocholate + taurine  (peroxisome)
   Genes: BAAT
   Evidence: PMID 11980911, 11980911 Closed in the default model.

188. MAR01846, EC 2.8.2.14
   glycolithocholate + PAPS => H+ + PAP + sulfoglycolithocholate  (cytosol)
   Genes: SULT2A1

189. MAR03908, EC 1.13.11.20
   cysteine + O2 => 3-sulfinoalanine + 2 H+  (cytosol)
   Genes: CDO1
   Evidence: PMID 7524679

190. MAR03910, EC 4.1.1.15, 4.1.1.29
   3-sulfinoalanine + 2 H+ => CO2 + hypotaurine  (cytosol)
   Genes: GAD1 or GAD2 or CSAD
   Evidence: PMID 1516767, 6128735, 6956856 Closed in the default model.

191. MAR08063
   2 3-sulfinoalanine + 2 H+ + O2 => 2 L-cysteate  (cytosol) Closed in the default model.

192. MAR08065, EC 4.1.1.15, 4.1.1.29
   H+ + L-cysteate => CO2 + taurine  (cytosol)
   Genes: GAD1 or GAD2 or CSAD Closed in the default model.

193. MAR04679, EC 1.13.11.19
   cysteamine + O2 => H+ + hypotaurine  (cytosol)
   Genes: ADO
   Evidence: PMID 17153586, 17581819, 3657558

194. MAR08064
   2 3-sulfinoalanine + 2 H+ + O2 => 2 L-cysteate  (mitochondria)

195. Cytochrome P450, Family 46, Subfamily A, Polypeptide 1 (MAR01571)
   cholesterol + H+ + NADPH + O2 => H2O + NADP+ + 24-hydroxycholesterol  (endoplasmic reticulum)
   Genes: CYP46A1 Closed in the default model.

196. Oxysterol 7-Alpha-Hydroxylase (MAR01569), EC 1.14.13.15
   H+ + NADPH + O2 + 24-hydroxycholesterol => H2O + NADP+ + cholest-5-ene-3beta,7alpha,24(S)-triol  (endoplasmic reticulum)
   Genes: CYP39A1 Closed in the default model.

197. Steroid Delta-Isomerase (MAR02881), EC 5.3.3.1
   NAD+ + 20-hydroxycholesterol => H+ + NADH + 7alpha-hydroxycholest-4-en-3-one  (mitochondria)
   Genes: HSD3B1 or HSD3B2
   Evidence: PMID 10599696, 11067870, 11454857, 1401999 Closed in the default model.

198. 3Alpha-Hydroxysteroid 3-Dehydrogenase (Si-Specific) (MAR02895), EC 1.1.1.50
   5beta-cholestane-3alpha,7alpha-diol + 2 NADP+ => 2 H+ + 2 NADPH + 7alpha-hydroxycholest-4-en-3-one  (mitochondria)
   Evidence: PMID 11454857 Closed in the default model.

199. Formation of 7-Ketolithocholate (MAR10448)
   H+ + NADPH + O2 + Chenodeoxycholate => 2 H2O + NADP+ + 7-Ketolithocholate  (cytosol)
   Evidence: PMID 11344576, 6631218 Closed in the default model.

200. Formation of Ursodeoxycholate (MAR10449)
   H+ + NADPH + 7-Ketolithocholate => NADP+ + ursodeoxycholate  (cytosol)
   Evidence: PMID 11344576, 6631218

201. Formation of Ursodeoxycholyl Coa (MAR10450)
   ATP + CoA + ursodeoxycholate => AMP + PPi + Ursodeoxycholyl Coenzyme A  (cytosol)
   Evidence: PMID 11344576, 6631218

202. Ursodeoxycholic acid sulfotransferase (MAR12305), EC 2.8.2.14
   PAPS + ursodeoxycholate => H+ + PAP + Ursodeoxycholic acid 3-sulfate  (cytosol)
   Genes: SULT2A1
   Evidence: PMID 16949895, 19131563, 25210150

203. MAR10128
   ATP + CoA + ursodeoxycholate => AMP + PPi + ursodeoxycholoyl-CoA  (cytosol) Closed in the default model.

204. MAR10129
   H2O + ursodeoxycholoyl-CoA => CoA + H+ + ursodeoxycholate  (cytosol) Closed in the default model.

205. 3-dehydro-chenodehydroxycholic acid formation (MAR12146), EC 1.14.13.97
   H+ + NADPH + O2 + Chenodeoxycholate => 2 H2O + NADP+ + 3-Dehydrochenodeoxychollyc acid; 7oxo-3alpha-hydroxy-5beta-cholan-24-oic acid  (cytosol)
   Genes: CYP3A4
   Evidence: PMID 15708356, 17263554 Closed in the default model.

206. UDP-Glucuronosyltransferase (UGT) (cholic acid) (MAR12168), EC 2.4.1.17
   cholate + UDP-glucuronate => UDP + Cholic acid-24glucuronide, CA-24G  (endoplasmic reticulum)
   Genes: UGT2A1
   Evidence: PMID 10529008, 8244999, 21995321, 23756265 Closed in the default model.

207. UDP-Glucuronosyltransferase (UGT) cytosolic (chenodeoxycholic acid) (MAR12174), EC 2.4.1.17
   UDP-glucuronate + Chenodeoxycholate => UDP + Chenodeoxycholic acid-24glucuronide, CDCA-24G  (cytosol)
   Genes: UGT2A3 or UGT2A1 or UGT1A3
   Evidence: PMID 17058234, 23756265, 25210150 Closed in the default model.

208. UDP-Glucuronosyltransferase (UGT) (chenodeoxycholic acid) (MAR12175), EC 2.4.1.17
   UDP-glucuronate + Chenodeoxycholate => UDP + Chenodeoxycholic acid-24glucuronide, CDCA-24G  (endoplasmic reticulum)
   Genes: UGT2A3 or UGT2A1 or UGT1A3
   Evidence: PMID 17058234, 23756265, 25210150 Closed in the default model.

209. UDP-Glucuronosyltransferase (UGT) cytosolic (chenodeoxycholic acid) (MAR12178), EC 2.4.1.17
   UDP-glucuronate + Chenodeoxycholate => UDP + Chenodeoxycholic acid-3glucuronide, CDCA-3G  (cytosol)
   Genes: UGT2A3 or UGT2B7 or UGT2A1
   Evidence: PMID 17058234, 23756265, 25210150, 16749861, 10529008 Closed in the default model.

210. UDP-Glucuronosyltransferase (UGT) ER (chenodeoxycholic acid) (MAR12179), EC 2.4.1.17
   UDP-glucuronate + Chenodeoxycholate => UDP + Chenodeoxycholic acid-3glucuronide, CDCA-3G  (endoplasmic reticulum)
   Genes: UGT2A3 or UGT2B7 or UGT2A1
   Evidence: PMID 17058234, 23756265, 25210150, 16749861, 10529008 Closed in the default model.

211. Chenodeoxycholic acid 6alpha-hydroxylase (MAR12183), EC 1.14.13.97
   H+ + NADPH + O2 + Chenodeoxycholate => H2O + NADP+ + Hyocholic acid; gamma-Muricholate  (cytosol)
   Genes: CYP3A4
   Evidence: PMID 10216279, 17263554 Closed in the default model.

212. UDP-Glucuronosyltransferase (UGT) cytosolic (hyocholic acid) (MAR12246), EC 2.4.1.17
   UDP-glucuronate + Hyocholic acid; gamma-Muricholate => UDP + Hyocholic acid-24glucuronide, HCA-24G  (cytosol)
   Genes: UGT2A3 or UGT2B7 or UGT2A1
   Evidence: PMID 10529008, 8244999, 21995321, 23756265 Closed in the default model.

213. UDP-Glucuronosyltransferase (UGT) cytosolic (hyocholic acid) (MAR12250), EC 2.4.1.17
   UDP-glucuronate + Hyocholic acid; gamma-Muricholate => UDP + Hyocholic acid-6glucuronide, HCA-6G  (cytosol)
   Genes: UGT2B4 or UGT2B7
   Evidence: PMID 10529008, 8244999, 23756265 Closed in the default model.

214. UDP-Glucuronosyltransferase (UGT) (hyocholic acid) (MAR12247), EC 2.4.1.17
   UDP-glucuronate + Hyocholic acid; gamma-Muricholate => UDP + Hyocholic acid-24glucuronide, HCA-24G  (endoplasmic reticulum)
   Genes: UGT2A3 or UGT2B7 or UGT2A1
   Evidence: PMID 10529008, 8244999, 21995321, 23756265 Closed in the default model.

215. UDP-Glucuronosyltransferase (UGT) ER (hyocholic acid) (MAR12251), EC 2.4.1.17
   UDP-glucuronate + Hyocholic acid; gamma-Muricholate => UDP + Hyocholic acid-6glucuronide, HCA-6G  (endoplasmic reticulum)
   Genes: UGT2B4 or UGT2B7
   Evidence: PMID 10529008, 8244999, 23756265 Closed in the default model.

216. UDP-Glucuronosyltransferase (UGT) (hyodeoxycholic acid) (MAR12255), EC 2.4.1.17
   UDP-glucuronate + hyodeoxycholate => H+ + UDP + Hyodeoxycholic acid-24glucuronide, HDCA-24G  (endoplasmic reticulum)
   Genes: UGT2A3 or UGT2A1 or UGT1A3
   Evidence: PMID 10529008, 8244999, 21995321, 23756265 Closed in the default model.

217. UDP-Glucuronosyltransferase (UGT) ER (hyodeoxycholic acid) (MAR12259), EC 2.4.1.17
   UDP-glucuronate + hyodeoxycholate => H+ + UDP + Hyodeoxycholic acid-6glucuronide, HDCA-6G  (endoplasmic reticulum)
   Genes: UGT2A3 or UGT2B4 or UGT2B7 or UGT2A1
   Evidence: PMID 10529008, 8244999, 23756265 Closed in the default model.

218. UDP-Glucuronosyltransferase (UGT) ER (lithocholic acid) (MAR12273), EC 2.4.1.17
   lithocholate + UDP-glucuronate => UDP + Lithocholic acid-24glucuronide, CDCA-24G  (endoplasmic reticulum)
   Genes: UGT2A3 or UGT2B7 or UGT2A1 or UGT1A3
   Evidence: PMID 17058234, 23756265, 25210150 Closed in the default model.

219. UDP-Glucuronosyltransferase (UGT) ER (lithocholic acid) (MAR12277), EC 2.4.1.17
   lithocholate + UDP-glucuronate => UDP + Lithocholic acid-3glucuronide, CDCA-3G  (endoplasmic reticulum)
   Genes: UGT2A3 or UGT2B7 or UGT2A1
   Evidence: PMID 17058234, 23756265, 25210150, 16749861, 10529008, 21995321 Closed in the default model.

220. Taurodeoxycholic acid sulfotransferase (MAR12293), EC 2.8.2.14
   PAPS + taurodeoxycholate => H+ + PAP + Taurodeoxycholic acid 3-sulfate  (cytosol)
   Genes: SULT2A1
   Evidence: PMID 16949895, 19131563, 25210150 Closed in the default model.

221. MAR10080
   ATP + CoA + alpha-muricholic acid => AMP + PPi + alpha-muricholoyl-CoA  (cytosol)
   Evidence: PMID 17404808, 19498215 Closed in the default model.

222. MAR10092
   H2O + alpha-muricholoyl-CoA => CoA + H+ + alpha-muricholic acid  (cytosol)
   Evidence: PMID 12810727, 6884990 Closed in the default model.

223. MAR10094, EC 6.2.1.7
   ATP + CoA + beta-muricholic acid => AMP + PPi + beta-muricholoyl-CoA  (cytosol)
   Evidence: PMID 12810727, 6884990 Closed in the default model.

224. MAR10095
   H2O + beta-muricholoyl-CoA => CoA + H+ + beta-muricholic acid  (cytosol)
   Evidence: PMID 12810727, 6884990 Closed in the default model.

225. MAR10097, EC 6.2.1.7
   ATP + CoA + omega-muricholic acid => AMP + PPi + omega-muricholoyl-CoA  (cytosol)
   Evidence: PMID 12810727, 6884990 Closed in the default model.

226. MAR10098
   H2O + omega-muricholoyl-CoA => CoA + H+ + omega-muricholic acid  (cytosol)
   Evidence: PMID 12810727, 6884990 Closed in the default model.

227. MAR10105, EC 6.2.1.7
   ATP + CoA + hyocholic acid => AMP + PPi + hyocholoyl-CoA  (cytosol)
   Evidence: PMID 12810727, 6884990 Closed in the default model.

228. MAR10106
   H2O + hyocholoyl-CoA => CoA + H+ + hyocholic acid  (cytosol)
   Evidence: PMID 12810727, 6884990 Closed in the default model.

229. MAR10111, EC 6.2.1.7
   ATP + CoA + dehydrocholic acid => AMP + PPi + dehydrocholoyl-CoA  (cytosol)
   Evidence: PMID 12810727, 6884990 Closed in the default model.

230. MAR10112
   H2O + dehydrocholoyl-CoA => CoA + H+ + dehydrocholic acid  (cytosol)
   Evidence: PMID 12810727, 6884990 Closed in the default model.